Path2Models BMID000000140292: Terpenoid backbone biosynthesis
Organism: Monodelphis domestica
16 reactions and 20 genes.
The model assigns no subsystems; reactions are grouped by the KEGG pathway of their KEGG reaction, so a group may be only a fragment of its pathway. Arrows are two-way because the pipeline did not curate directions.

- H(+) + CoA + (3S)-3-hydroxy-3-methylglutaryl-CoA(5-) ⇌ acetoacetyl-CoA(4-) + H2O + acetyl-CoA(4-) in the intracellular. acetyl-CoA:acetoacetyl-CoA C-acetyltransferase (thioester-hydrolysing, carboxymethyl-forming) (EC 2.3.3.10, 4.1.3.5), encoded by HMGCS1.
- CoA + acetoacetyl-CoA(4-) ⇌ 2 acetyl-CoA(4-) in the intracellular. Acetyl-CoA:acetyl-CoA C-acetyltransferase (EC 2.3.1.16, 2.3.1.9), encoded by ACAT1 or ACAT2.
- 2 H(+) + (3S)-3-hydroxy-3-methylglutaryl-CoA(5-) + 2 NADPH ⇌ CoA + (R)-mevalonate + 2 NADP(+) in the intracellular. (R)-Mevalonate:NADP+ oxidoreductase (CoA acylating) (EC 1.1.1.34), encoded by HMGCR.
- H(+) + (R)-5-phosphonatomevalonate(3-) + ADP ⇌ ATP + (R)-mevalonate in the intracellular. ATP:(R)-mevalonate 5-phosphotransferase (EC 2.7.1.36), encoded by MVK.
- Dimethylallyl diphosphate ⇌ Isopentenyl diphosphate in the intracellular. Isopentenyl-diphosphate delta3-delta2-isomerase (EC 5.3.3.2), encoded by LOC100021550 or LOC100021613 or LOC100021638.
- H(+) + CO(2) + ADP + Isopentenyl diphosphate + phosphate ⇌ ATP + (R)-Mevalonate-5-diphosphate in the intracellular. ATP:(R)-5-diphosphomevalonate carboxy-lyase (adding ATP; isopentenyl-diphosphate-forming) (EC 4.1.1.33), encoded by MVD.
- (R)-Mevalonate-5-diphosphate + ADP ⇌ H(+) + ATP + (R)-5-phosphonatomevalonate(3-) in the intracellular. ATP:(R)-5-phosphomevalonate phosphotransferase (EC 2.7.4.2), encoded by PMVK.
- Dimethylallyl diphosphate + Isopentenyl diphosphate ⇌ Geranyl diphosphate + diphosphate(3-) in the intracellular. GPPSYN-RXN (EC 2.5.1.1, 2.5.1.10, 2.5.1.29), encoded by FDPS or GGPS1.
- Geranyl diphosphate + Isopentenyl diphosphate ⇌ diphosphate(3-) + Farnesyl diphosphate in the intracellular. Geranyl-diphosphate:isopentenyl-diphosphate geranyltrans-transferase (EC 2.5.1.1, 2.5.1.10, 2.5.1.29), encoded by FDPS or GGPS1.
- Farnesyl diphosphate + Isopentenyl diphosphate ⇌ diphosphate(3-) + Geranylgeranyl diphosphate in the intracellular. trans,trans-Farnesyl-diphosphate:isopentenyl-diphosphate farnesyltranstransferase (EC 2.5.1.29), encoded by GGPS1.
- Farnesyl diphosphate + Isopentenyl diphosphate ⇌ diphosphate(3-) + Dehydrodolichol diphosphate in the intracellular. (2E,6E)-farnesyl-diphosphate:isopentenyl-diphosphate cistransferase (adding 10-55 isopentenyl units) (EC 2.5.1.87), encoded by DHDDS.
- H(+) + Farnesyl diphosphate + 7 Isopentenyl diphosphate ⇌ 7 diphosphate(3-) + all-trans-decaprenyl diphosphate in the intracellular. (2E,6E)-farnesyl-diphosphate:isopentenyl-diphosphate farnesyltranstransferase (adding 7 isopentenyl units) (EC 2.5.1.91), encoded by PDSS1.
- Farnesyl diphosphate + Protein-cysteine ⇌ diphosphate(3-) + S-Farnesyl protein in the intracellular. farnesyl-diphosphate:protein-cysteine farnesyltransferase (EC 2.5.1.58), encoded by FNTB or FNTA.
- H2O + S-Farnesyl protein ⇌ a peptide + Protein C-terminal S-farnesyl-L-cysteine in the intracellular. CAAX protease (EC 3.4.22.-, 3.4.24.84), encoded by RCE1 or ZMPSTE24.
- S-adenosyl-L-homocysteine + Protein C-terminal S-farnesyl-L-cysteine methyl ester ⇌ S-adenosyl-L-methionine + Protein C-terminal S-farnesyl-L-cysteine in the intracellular. S-Adenosyl-L-methionine:protein-C-terminal-S-farnesyl-L-cysteine O-methyltransferase (EC 2.1.1.100), encoded by ICMT.
- H2O + dioxygen + S-(2E,6E)-farnesyl-L-cysteine ⇌ (2E,6E)-farnesal + hydrogen peroxide + L-cysteine zwitterion in the intracellular. S-(2E,6E)-farnesyl-L-cysteine oxidase (EC 1.8.3.5, 1.8.3.6), encoded by PCYOX1.